One subsystem of AGORA2 Escherichia coli KTE230, a genome-scale metabolic model of Escherichia coli KTE230, version 2.01: 3 reactions and 8 genes.

1. Superoxide Dismutase, EC 1.15.1.1
   2 proton + 2 superoxide => Hydrogen peroxide + O2  (cytosol)
   Genes: A17Y_RS01565 or (WP_000007283.1 or A17Y_RS14460) or A17Y_RS14505 or WP_001298528.1

2. hydrogen peroxide reductase (thioredoxin), EC 1.11.1.7
   Hydrogen peroxide + Reduced thioredoxin => 2 Water + Oxidized thioredoxin  (cytosol)
   Genes: A17Y_RS02270

3. Hydrogen-Peroxide:Hydrogen-Peroxide Oxidoreductase Ec:1.11.1.6
   2 Hydrogen peroxide => 2 Water + O2  (cytosol)
   Genes: (A17Y_RS14105 or A17Y_RS01375) or (A17Y_RS14105 or A17Y_RS01375)

Genes: A17Y_RS01565, WP_000007283.1, A17Y_RS14460, A17Y_RS14505, WP_001298528.1, A17Y_RS02270, A17Y_RS14105, A17Y_RS01375

Subsystem: ROS detoxification